type IV lipoteichoic acid biosynthesis (S. pneumoniae) in an organism or community that the file does not name
Subsystem of GCA_900447045.1 (dienerlab/2026_strain_course), a genome-scale metabolic model of an organism or community that the file does not name. It holds 3 reactions and 2 genes.

1. ATP:choline phosphotransferase, EC 2.7.1.32
   ATP + Choline -> H+ + ADP + Phosphocholine  (cytosol)
   Genes: UAWH01000005_1_144
   KEGG R01021; MetaNetX MNXR96702

2. CTP:choline-phosphate cytidylyltransferase, EC 2.7.7.15
   CTP + Phosphocholine <-> PPi + CDPcholine  (cytosol)
   Genes: UAWH01000005_1_144 or UAWH01000005_1_146
   KEGG R01890; MetaNetX MNXR96686

3. CTP:choline-phosphate cytidylyltransferase, EC 2.7.7.15
   CTP + 2-Trimethylaminoethylphosphonate <-> PPi + CMP-2-trimethylaminoethylphosphonate  (cytosol)
   Genes: UAWH01000005_1_144 or UAWH01000005_1_146
   KEGG R02590; MetaNetX MNXR107600

Genes: UAWH01000005_1_144, UAWH01000005_1_146